Pentose phosphate pathway in Klebsiella pneumoniae VAKPC269
Subsystem of AGORA2 Klebsiella pneumoniae VAKPC269, a genome-scale metabolic model of Klebsiella pneumoniae VAKPC269, version 2.01. It holds 29 reactions and 60 genes.
Reactions are grouped by the subsystem they have in other AGORA2 strains.

1. Deoxyribokinase, EC 2.7.1.15
   ATP + 2-deoxy-D-ribose -> 2-deoxy-D-ribose 5-phosphate(2-) + ADP + H+  (cytoplasm)
   Genes: WP_004153884.1 or HK43_RS04780 or WP_002886941.1 or HK43_RS23075 or HK43_RS02755 or HK43_RS09820 or WP_002882537.1
   Rhea 30874; KEGG R02750; MetaNetX MNXR97781

2. 2-Deoxy-D-ribose-5-phosphate acetaldehyde-lyase, EC 4.1.2.4
   2-deoxy-D-ribose 5-phosphate(2-) <-> Acetaldehyde + Glyceraldehyde 3-phosphate  (cytoplasm)
   Genes: HK43_RS16690 or HK43_RS02875
   MetaNetX MNXR50871

3. Transaldolase, EC 2.2.1.2
   Glyceraldehyde 3-phosphate + Sedoheptulose 7-phosphate <-> D-Erythrose 4-phosphate + D-Fructose 6-phosphate  (cytoplasm)
   Genes: 1284826.3.1814_41.peg or 1284826.3.2324_41.peg or 1284826.3.3305_41.peg
   KEGG R01827; MetaNetX MNXR104715

4. Sedoheptulose 1,7-bisphosphate D-glyceraldehyde-3-phosphate-lyase, EC 4.1.2.13
   Sedoheptulose 1,7-bisphosphate <-> Dihydroxyacetone phosphate + D-Erythrose 4-phosphate  (cytoplasm)
   Genes: HK43_RS04775 or HK43_RS06550 or HK43_RS18410
   MetaNetX MNXR2186

5. Transketolase, EC 2.2.1.1
   D-Erythrose 4-phosphate + D-xylulose 5-phosphate(2-) <-> D-Fructose 6-phosphate + Glyceraldehyde 3-phosphate  (cytoplasm)
   Genes: 1284826.3.2325_42.peg or 1284826.3.3884_42.peg or 1284826.3.4326_43.peg or 1284826.3.4327_44.peg or 1284826.3.579_43.peg or 1284826.3.580_44.peg
   KEGG R01830; MetaNetX MNXR104869

6. D-xylulose-5-phosphate:thiamin diphosphate glycolaldehydetransferase
   H+ + Thiamine diphosphate + D-xylulose 5-phosphate(2-) <-> alpha,beta-Dihydroxyethyl-ThDP + Glyceraldehyde 3-phosphate  (cytoplasm)
   Genes: WP_002891360.1

7. Transketolase, EC 2.2.1.1
   alpha-D-Ribose 5-phosphate + D-xylulose 5-phosphate(2-) <-> Glyceraldehyde 3-phosphate + Sedoheptulose 7-phosphate  (cytoplasm)
   Genes: 1284826.3.2325_42.peg or 1284826.3.3884_42.peg or 1284826.3.4326_43.peg or 1284826.3.4327_44.peg or 1284826.3.579_43.peg or 1284826.3.580_44.peg
   MetaNetX MNXR104868

8. ATPSedoheptulose 7-phosphate 1-phosphotransferase, EC 2.7.1.11
   ATP + Sedoheptulose 7-phosphate -> ADP + H+ + Sedoheptulose 1,7-bisphosphate  (cytoplasm)
   Genes: HK43_RS09150 or HK43_RS09300
   MetaNetX MNXR4174

9. 2-Deoxy-D-Ribose 1-Phosphate 1, 5-Phosphomutase Ec:5.4.2.7
   2-Deoxy-D-ribose 1-phosphate <-> 2-deoxy-D-ribose 5-phosphate(2-)  (cytoplasm)
   Genes: HK43_RS16700 or WP_004151380.1 or HK43_RS11945
   MetaNetX MNXR4396

10. D-Glucono-1,5-lactone lactonohydrolase, EC 3.1.1.17
   Gluconolactone + H2O <-> D-gluconate + H+  (cytoplasm)
   Genes: WP_002914112.1
   MetaNetX MNXR5689

11. gluconate 2-dehydrogenase (acceptor), EC 1.1.99.3
   FAD + D-gluconate -> 2-Dehydro-D-gluconate + FADH2  (cytoplasm)
   Genes: HK43_RS23490 or HK43_RS23495 or HK43_RS23485
   MetaNetX MNXR82947

12. D-gluconate:NAPD oxidoreductase, EC 1.1.1.215
   D-gluconate + NADP+ <-> 2-Dehydro-D-gluconate + H+ + NADPH  (cytoplasm)
   Genes: WP_002908287.1 or WP_002908285.1
   MetaNetX MNXR6884

13. Gluconate dehydratase, EC 4.2.1.39
   D-gluconate -> 2-Dehydro-3-deoxy-D-gluconate + H2O  (cytoplasm)
   Genes: WP_002917960.1
   MetaNetX MNXR7637

14. gluconokinase, EC 2.7.1.12
   ATP + D-gluconate -> 6-Phospho-D-gluconate + ADP + H+  (cytoplasm)
   Genes: HK43_RS15905 or WP_002920775.1 or WP_002920775.1 or HK43_RS15905
   Rhea 19436; KEGG R01737; MetaNetX MNXR100390

15. 6-phosphogluconate dehydratase, EC 4.2.1.12
   6-Phospho-D-gluconate -> 2-Dehydro-3-deoxy-D-gluconate 6-phosphate + H2O  (cytoplasm)
   Genes: 1284826.3.2512_2.peg
   MetaNetX MNXR1874

16. 2-dehydro-3-deoxy-phosphogluconate aldolase, EC 4.1.2.14
   2-Dehydro-3-deoxy-D-gluconate 6-phosphate -> Glyceraldehyde 3-phosphate + Pyruvate  (cytoplasm)

17. Phosphogluconate Dehydrogenase, EC 1.1.1.351, 1.1.1.44
   6-Phospho-D-gluconate + NADP+ -> CO2 + NADPH + D-ribulose 5-phosphate(2-)  (cytoplasm)
   Genes: 1284826.3.3538_18.peg
   Rhea 10119; KEGG R01528; MetaNetX MNXR100389

18. Ribulose 5-Phosphate 3-Epimerase, EC 5.1.3.1
   D-ribulose 5-phosphate(2-) <-> D-xylulose 5-phosphate(2-)  (cytoplasm)
   Genes: HK43_RS02885 or HK43_RS15690 or HK43_RS19115 or WP_002920259.1
   KEGG R01529; MetaNetX MNXR104083

19. Ribose-5-Phosphate Isomerase, EC 5.3.1.6
   alpha-D-Ribose 5-phosphate <-> D-ribulose 5-phosphate(2-)  (cytoplasm)
   Genes: 1284826.3.3876_39.peg
   MetaNetX MNXR104084

20. glucose 6-phosphate dehydrogenase
   D-Glucose 6-phosphate + NADP+ -> 6-phospho-D-glucono-1,5-lactone + H+ + NADPH  (cytoplasm)
   Genes: HK43_RS13300 or WP_002911427.1

21. 6-Phosphogluconolactonase, EC 3.1.1.31
   6-phospho-D-glucono-1,5-lactone + H2O -> 6-Phospho-D-gluconate + H+  (cytoplasm)
   Genes: 1284826.3.1959_32.peg
   Rhea 12559; KEGG R02035; MetaNetX MNXR102539

22. Glucose dehydrogenase (ubiquinone-8 as acceptor), periplasmatic
   D-glucose [periplasm] + H2O [periplasm] + Ubiquinone-8 [cytoplasm] -> D-gluconate [periplasm] + H+ [periplasm] + Ubiquinol-8 [cytoplasm]

23. ATP:Sedoheptulose 1-Phosphotransferase, EC 2.7.1.3
   Sedoheptulose + ATP <-> Sedoheptulose 1-phosphate + ADP + H+  (cytoplasm)
   Genes: HK43_RS15480
   KEGG R03819

24. Phosphopentomutase, EC 5.4.2.-, 5.4.2.2, 5.4.2.7
   alpha-D-Ribose 1-phosphate <-> alpha-D-Ribose 5-phosphate  (cytoplasm)
   Genes: WP_004151380.1 or HK43_RS16700 or HK43_RS11945
   MetaNetX MNXR103115

25. Phosphoribosylpyrophosphate Synthetase, EC 2.7.6.1
   ATP + alpha-D-Ribose 5-phosphate <-> AMP + H+ + 5-Phospho-alpha-D-ribose 1-diphosphate  (cytoplasm)
   Genes: WP_002910407.1 or HK43_RS20335 or WP_002915217.1
   MetaNetX MNXR103215

26. Ribokinase, EC 2.7.1.15
   ATP + D-ribose -> ADP + H+ + alpha-D-Ribose 5-phosphate  (cytoplasm)
   Genes: WP_004153884.1 or HK43_RS04780 or WP_002886941.1 or HK43_RS23075 or HK43_RS02755 or WP_002882537.1 or HK43_RS09820
   MetaNetX MNXR103431

27. D-Ribulokinase, EC 2.7.1.47
   ATP + D-ribulose -> ADP + H+ + D-ribulose 5-phosphate(2-)  (cytoplasm)
   Genes: WP_002888368.1 or WP_002912697.1 or HK43_RS03920 or HK43_RS18420 or WP_004151131.1 or HK43_RS18400

28. L-ribulokinase (L-ribulose), EC 2.7.1.16
   ATP + L-Ribulose -> ADP + H+ + L-Ribulose 5-phosphate  (cytoplasm)
   Genes: WP_002888368.1 or HK43_RS03920 or WP_002912697.1
   MetaNetX MNXR5448

29. Xylulokinase, EC 2.7.1.17
   ATP + D-xylulose -> ADP + H+ + D-xylulose 5-phosphate(2-)  (cytoplasm)
   Genes: HK43_RS00945 or HK43_RS02870 or HK43_RS18445 or HK43_RS12195
   KEGG R01639; MetaNetX MNXR105255

Genes: HK43_RS23490, HK43_RS23495, HK43_RS23485, WP_004153884.1, HK43_RS04780, WP_002886941.1, HK43_RS23075, HK43_RS02755, HK43_RS09820, WP_002882537.1, HK43_RS16690, HK43_RS02875, 1284826.3.2512_2.peg, HK43_RS04775, HK43_RS06550, HK43_RS18410, WP_002914112.1, HK43_RS13300, WP_002911427.1, WP_002917960.1, WP_002908287.1, WP_002908285.1, 1284826.3.3538_18.peg, HK43_RS15905, WP_002920775.1, HK43_RS15480, HK43_RS09150, HK43_RS09300, 1284826.3.1959_32.peg, WP_004151380.1, HK43_RS16700, HK43_RS11945, WP_002910407.1, HK43_RS20335, WP_002915217.1, WP_002888368.1, WP_002912697.1, HK43_RS03920, HK43_RS18420, WP_004151131.1, HK43_RS18400, HK43_RS02885, HK43_RS15690, HK43_RS19115, WP_002920259.1, 1284826.3.3876_39.peg, 1284826.3.1814_41.peg, 1284826.3.2324_41.peg, 1284826.3.3305_41.peg, WP_002891360.1, 1284826.3.2325_42.peg, 1284826.3.3884_42.peg, 1284826.3.4326_43.peg, 1284826.3.4327_44.peg, 1284826.3.579_43.peg, 1284826.3.580_44.peg, HK43_RS00945, HK43_RS02870, HK43_RS18445, HK43_RS12195